puh1_transposed_filled_constrained (YahyaFarooqi/AntiGEM): Purine and Pyrimidine Biosynthesis
Organism: Bacillus subtilis subsp. subtilis str. 168
16 reactions and 15 genes.
The model file names no subsystems; reactions are grouped by the subsystem or pathway that their identifiers have in BiGG, VMH, KEGG or MetaCyc, so a group may be only a fragment of its pathway.

1. Aspartate carbamoyltransferase, EC 2.1.3.2
   L-Aspartate + Carbamoyl phosphate → N-Carbamoyl-L-aspartate + H+ + Phosphate  (cytosol)
   Genes: pyrB [BSU15490]
   Rhea 20015, 20014; KEGG R01397; MetaNetX MNXR96080

2. Dihydroorotase, EC 3.5.2.3
   (S)-Dihydroorotate + H2O ⇌ N-Carbamoyl-L-aspartate + H+  (cytosol)
   Genes: pyrC [BSU15500]
   Rhea 24296, 24298; KEGG R01993; MetaNetX MNXR97428

3. Dihydoorotic acid dehydrogenase  irreversible, EC 1.3.99.11
   (S)-Dihydroorotate + O2 ⇌ Hydrogen peroxide + Orotate  (cytosol)
   Genes: pyrK [BSU15530] and pyrD [BSU15540]
   Rhea 15444, 15442; MetaNetX MNXR97426

4. Orotate phosphoribosyltransferase, EC 2.4.2.10
   Orotidine 5'-phosphate + Diphosphate ⇌ Orotate + 5-Phospho-alpha-D-ribose 1-diphosphate  (cytosol)
   Genes: pyrE [BSU15560]
   Rhea 10381, 10383; KEGG R01870; MetaNetX MNXR102231

5. Glutamine phosphoribosyldiphosphate amidotransferase, EC 2.4.2.14
   L-Glutamine + H2O + 5-Phospho-alpha-D-ribose 1-diphosphate → L-Glutamate + Diphosphate + 5-Phospho-beta-D-ribosylamine  (cytosol)
   Genes: purF [BSU06490]
   Rhea 14905, 14908; KEGG R01072; MetaNetX MNXR100287

6. Phosphoribosylglycinamide synthase, EC 6.3.4.13
   ATP + Glycine + 5-Phospho-beta-D-ribosylamine → ADP + N1-(5-Phospho-D-ribosyl)glycinamide + H+ + Phosphate  (cytosol)
   Genes: purD [BSU06530]
   KEGG R04144; MetaNetX MNXR103139

7. Phosphoribosylglycinamide formyltransferase, EC 2.1.2.2
   10-Formyltetrahydrofolate + N1-(5-Phospho-D-ribosyl)glycinamide → N2-Formyl-N1-(5-phospho-D-ribosyl)glycinamide + H+ + 5,6,7,8-Tetrahydrofolate  (cytosol)
   Genes: purN [BSU06510]
   Rhea 15053, 15054; KEGG R04325; MetaNetX MNXR99623

8. Phosphoribosylaminoimidazolecarboxamide formyltransferase, EC 2.1.2.3
   10-Formyltetrahydrofolate + 5-Amino-1-(5-Phospho-D-ribosyl)imidazole-4-carboxamide ⇌ 5-Formamido-1-(5-phospho-D-ribosyl)imidazole-4-carboxamide + 5,6,7,8-Tetrahydrofolate  (cytosol)
   Genes: purH [BSU06520]
   Rhea 22192, 22193; KEGG R04560; MetaNetX MNXR95639

9. IMP cyclohydrolase, EC 2.1.2.3, 3.5.4.10
   5-Formamido-1-(5-phospho-D-ribosyl)imidazole-4-carboxamide → H2O + IMP  (cytosol)
   Genes: purH [BSU06520]
   Rhea 18446, 18445; KEGG R01127; MetaNetX MNXR100783

10. Adenylosuccinate synthase, EC 6.3.4.4
   L-Aspartate + GTP + IMP → N6-(1,2-Dicarboxyethyl)-AMP + GDP + 2 H+ + Phosphate  (cytosol)
   Genes: purA [BSU40420]
   Rhea 15755, 15756; KEGG R01135; MetaNetX MNXR95495

11. Adenylsuccinate lyase, EC 4.3.2.2
   N6-(1,2-Dicarboxyethyl)-AMP ⇌ AMP + Fumarate  (cytosol)
   Genes: purB [BSU06440]
   Rhea 16854, 16853; KEGG R01083; MetaNetX MNXR95493

12. Adenylosuccinate lyase, EC 4.3.2.2
   (S)-2-[5-Amino-1-(5-phospho-D-ribosyl)imidazole-4-carboxamido]succinate ⇌ 5-Amino-1-(5-Phospho-D-ribosyl)imidazole-4-carboxamide + Fumarate  (cytosol)
   Genes: purB [BSU06440]
   Rhea 23920, 23923; KEGG R04559; MetaNetX MNXR108966

13. IMP dehydrogenase, EC 1.1.1.205
   H2O + IMP + NAD+ → H+ + NADH + Xanthosine 5'-phosphate  (cytosol)
   Genes: guaB [BSU00090]
   Rhea 11711, 11710; KEGG R01130; MetaNetX MNXR100830

14. GMP synthase, EC 6.3.5.2
   ATP + L-Glutamine + H2O + Xanthosine 5'-phosphate → AMP + L-Glutamate + GMP + 2 H+ + Diphosphate  (cytosol)
   Genes: guaA [BSU06360]
   Rhea 11680, 11682; KEGG R01231; MetaNetX MNXR100384

15. Phosphoribosylaminoimidazolesuccinocarboxamide synthase, EC 6.3.2.6
   5-amino-1-(5-phospho-D-ribosyl)imidazole-4-carboxylate + L-Aspartate + ATP ⇌ (S)-2-[5-Amino-1-(5-phospho-D-ribosyl)imidazole-4-carboxamido]succinate + ADP + H+ + Phosphate  (cytosol)
   Genes: purC [BSU06450]
   Rhea 22631, 22628; KEGG R04591; MetaNetX MNXR108987

16. Orotidine-5'-phosphate decarboxylase, EC 4.1.1.23
   H+ + Orotidine 5'-phosphate → CO2 + UMP  (cytosol)
   Genes: pyrF [BSU15550]
   Rhea 11597, 11599; KEGG R00965; MetaNetX MNXR102190